A KEGG organism pathway
Organism: Granulibacter bethesdensis CGDNIH4 (Prokaryotes > Bacteria > Alphaproteobacteria > Granulibacter)
Derived from the reference map by orthology, which does not show that the pathway is active here.

[Reaction sequence 1 (genes listed for only part of it)]
1. D-Galactose <=> alpha-D-Galactose (R10619, EC 5.1.3.3). Catalysed by aldose 1-epimerase: GbCGDNIH4_0796.
2. alpha-D-Galactose => alpha-D-Galactose 1-phosphate. Reaction R01092. No gene is listed for this step.
3. alpha-D-Galactose 1-phosphate + UDP-glucose <=> UDP-alpha-D-galactose + D-Glucose 1-phosphate. Reaction R00955. No gene is listed for this step.
4. UDP-alpha-D-galactose <=> UDP-glucose. UDP-glucose <=> UDP-alpha-D-galactose (R00291, EC 5.1.3.2). Catalysed by UDP-glucose 4-epimerase: GbCGDNIH4_1626.

[Further reactions]
  alpha-D-Glucose <=> alpha-D-Glucose 6-phosphate. ATP + alpha-D-Glucose <=> ADP + alpha-D-Glucose 6-phosphate (R01786, EC 2.7.1.2). Catalysed by glucokinase: GbCGDNIH4_0980.
  D-Glucose 1-phosphate <=> UDP-glucose. UTP + D-Glucose 1-phosphate <=> Diphosphate + UDP-glucose (R00289, EC 2.7.7.9). Catalysed by UTP--glucose-1-phosphate uridylyltransferase: GbCGDNIH4_0589.

This pathway is Galactose metabolism - Granulibacter bethesdensis CGDNIH4.
KEGG pathway gbs00052
Class: Metabolism > Carbohydrate metabolism
